# Nicotinate and nicotinamide metabolism - Pseudomonas sp. LPH1
KEGG pathway pslp00760
Organism: Pseudomonas sp. LPH1 (Prokaryotes > Bacteria > other Gammaproteobacteria > Pseudomonas)
The steps and any description are KEGG's general ones. This genome's genes are matched to them by orthology.
Only part of this genome's gene assignments is listed here.
Class: Metabolism > Metabolism of cofactors and vitamins

Reactions:
- Quinolinate => Nicotinate D-ribonucleotide. Nicotinate D-ribonucleotide + Diphosphate + CO2 <=> Quinolinate + 5-Phospho-alpha-D-ribose 1-diphosphate (R03348, EC 2.4.2.19). Catalysed by nicotinate-nucleotide pyrophosphorylase (carboxylating): BHQ29_18255.
- Succinate semialdehyde => Succinate. Succinate semialdehyde + NAD+ + H2O <=> Succinate + NADH + H+ (R00713, EC 1.2.1.16). Catalysed by succinate-semialdehyde dehydrogenase / glutarate-semialdehyde dehydrogenase: BHQ29_21280.
- Succinate semialdehyde => Succinate. Succinate semialdehyde + NADP+ + H2O <=> Succinate + NADPH + H+ (R00714, EC 1.2.1.16, 1.2.1.79). Catalysed by succinate-semialdehyde dehydrogenase / glutarate-semialdehyde dehydrogenase: BHQ29_21280.
- Nicotinate D-ribonucleotide => Nicotinate D-ribonucleoside. Nicotinate D-ribonucleotide + H2O <=> Nicotinate D-ribonucleoside + Orthophosphate (R03346, EC 3.1.3.5). Catalysed by 5'/3'-nucleotidase: BHQ29_07125; 5'-nucleotidase / UDP-sugar diphosphatase: BHQ29_17100.
- Nicotinamide D-ribonucleotide => Nicotinamide-beta-riboside. Nicotinamide D-ribonucleotide + H2O <=> Nicotinamide-beta-riboside + Orthophosphate (R02323, EC 3.1.3.5). Catalysed by 5'/3'-nucleotidase: BHQ29_07125; 5'-nucleotidase / UDP-sugar diphosphatase: BHQ29_17100.
